Lipids in an organism or community that the file does not name
Subsystem of SRR9219907.asm1 (Gibbons-Lab/2021_microbiome_course_data), a genome-scale metabolic model of an organism or community that the file does not name. It holds 10 reactions and 12 genes.
The model file names no subsystems; reactions are grouped by the subsystem or pathway that their identifiers have in BiGG, VMH, KEGG or MetaCyc, so a group may be only a fragment of its pathway.

- Acetyl-CoA + Decanoyl CoA ⇌ 3-Oxododecanoyl-CoA + CoA in the cytosol. Acetyl CoA C acyltransferase  decanoyl CoA (EC 2.3.1.16), encoded by k141_488_29.
- Acetyl-CoA + Dodecanoyl CoA n C120CoA ⇌ 3-Oxotetradecanoyl-CoA + CoA in the cytosol. Acetyl CoA C acyltransferase  dodecanoyl CoA, encoded by k141_488_29.
- Decanoyl CoA + NAD+ ⇌ Trans-Dec-2-enoyl-CoA + H+ + NADH in the cytosol. Acyl CoA dehydrogenase  decanoyl CoA (EC 1.3.99.3), encoded by k141_113_97.
- Dodecanoyl CoA n C120CoA + NAD+ ⇌ H+ + NADH + Trans Dodec 2 enoyl CoA in the cytosol. Acyl CoA dehydrogenase  dodecanoyl CoA, encoded by k141_113_97.
- (S)-3-Hydroxydodecanoyl-CoA ⇌ H2O + Trans Dodec 2 enoyl CoA in the cytosol. 3 hydroxyacyl CoA dehydratase  3 hydroxydodecanoyl CoA (EC 4.2.1.17, 4.2.1.74), encoded by k141_924_5.
- NAD+ + Palmitoyl-CoA (n-C16:0CoA) ⇌ H+ + Trans-Hexadec-2-enoyl-CoA + NADH in the cytosol. Acyl-CoA dehydrogenase (hexadecanoyl-CoA), encoded by k141_113_97 or k141_806_61.
- Acetoacetyl-CoA + H+ + NADH ⇌ S 3 Hydroxybutyryl CoA + NAD+ in the cytosol. 3 hydroxyacyl CoA dehydrogenase  acetoacetyl CoA (EC 1.1.1.35), encoded by k141_924_3.
- S 3 Hydroxybutyryl CoA ⇌ Crotonoyl-CoA + H2O in the cytosol. 3 hydroxyacyl CoA dehydratase  3 hydroxybutanoyl CoA (EC 4.2.1.150, 4.2.1.17, 4.2.1.55), encoded by k141_924_5.
- 3-Hydroxy-2-methylpropanoate + NAD+ → H+ + S Methylmalonate semialdehyde + NADH in the cytosol. 3 hydroxyacyl CoA dehydrogenase, encoded by k141_924_3.
- Acetyl-CoA + 17 H+ + 6 Malonyl CoA + 12 NADPH → 6 CO2 + 7 CoA + 5 H2O + 12 NADP+ + Tetradecanoate (n-C14:0) in the cytosol. B-ketoacyl synthetase (n-C14:0) (EC 2.3.1.41), encoded by (k141_1065_63 and k141_952_60 and k141_952_61 and k141_952_62 and k141_952_64) or (k141_1055_22 and k141_166_48 and k141_952_60 and k141_952_61 and k141_952_62 and k141_952_64).